Microbial metabolism in diverse environments - Myroides profundi
KEGG pathway mpw01120
Organism: Myroides profundi (Prokaryotes > Bacteria > Bacteroidota > Myroides)
Derived from the reference map by orthology, which does not show that the pathway is active here.
Class: Pathway map

Pentose phosphate pathway, non-oxidative phase, fructose-6P => ribose-5P (module M00007, complete in this genome)
1) D-Fructose 6-phosphate + D-Glyceraldehyde 3-phosphate <=> D-Erythrose 4-phosphate + D-Xylulose 5-phosphate (R01067, EC 2.2.1.1). Catalysed by transketolase: MPR_2857, MPR_2858.
2) D-Erythrose 4-phosphate + D-Fructose 6-phosphate <=> Sedoheptulose 7-phosphate + D-Glyceraldehyde 3-phosphate. Sedoheptulose 7-phosphate + D-Glyceraldehyde 3-phosphate <=> D-Erythrose 4-phosphate + D-Fructose 6-phosphate (R08575, EC 2.2.1.2). Catalysed by transaldolase: MPR_1743.
3) Sedoheptulose 7-phosphate + D-Glyceraldehyde 3-phosphate <=> D-Ribose 5-phosphate + D-Xylulose 5-phosphate (R01641, EC 2.2.1.1). Catalysed by transketolase: MPR_2857, MPR_2858.
4) D-Xylulose 5-phosphate <=> D-Ribulose 5-phosphate. D-Ribulose 5-phosphate <=> D-Xylulose 5-phosphate (R01529, EC 5.1.3.1). Catalysed by ribulose-phosphate 3-epimerase: MPR_3288.
5) D-Ribulose 5-phosphate <=> D-Ribose 5-phosphate. D-Ribose 5-phosphate <=> D-Ribulose 5-phosphate (R01056, EC 5.3.1.6). Catalysed by ribose 5-phosphate isomerase B: MPR_0004.

Reductive pentose phosphate cycle (Calvin cycle) (module M00165, partly present)
1) CO2 + D-Ribulose 1,5-bisphosphate <=> 3-Phospho-D-glycerate. Reaction R00024. No gene is listed for this step.
2) 3-Phospho-D-glycerate <=> 3-Phospho-D-glyceroyl phosphate. ATP + 3-Phospho-D-glycerate <=> ADP + 3-Phospho-D-glyceroyl phosphate (R01512, EC 2.7.2.3). Catalysed by phosphoglycerate kinase: MPR_0026.
3) 3-Phospho-D-glyceroyl phosphate <=> D-Glyceraldehyde 3-phosphate. D-Glyceraldehyde 3-phosphate + Orthophosphate + NAD+ <=> 3-Phospho-D-glyceroyl phosphate + NADH + H+ (R01061, EC 1.2.1.12). Catalysed by glyceraldehyde 3-phosphate dehydrogenase (phosphorylating): MPR_0909, MPR_1028, MPR_1398.
4) D-Glyceraldehyde 3-phosphate <=> Glycerone phosphate (R01015, EC 5.3.1.1). Catalysed by triosephosphate isomerase (TIM): MPR_2604.
5) D-Glyceraldehyde 3-phosphate + Glycerone phosphate <=> D-Fructose 1,6-bisphosphate. D-Fructose 1,6-bisphosphate <=> Glycerone phosphate + D-Glyceraldehyde 3-phosphate (R01068, EC 4.1.2.13). Catalysed by fructose-bisphosphate aldolase, class II: MPR_0629.
6) D-Fructose 1,6-bisphosphate <=> D-Fructose 6-phosphate. D-Fructose 1,6-bisphosphate + H2O <=> D-Fructose 6-phosphate + Orthophosphate (R00762, EC 3.1.3.11). Catalysed by fructose-1,6-bisphosphatase I: MPR_0199.
7) D-Fructose 6-phosphate + D-Glyceraldehyde 3-phosphate <=> D-Erythrose 4-phosphate + D-Xylulose 5-phosphate. Reaction R01067 (MPR_2857, MPR_2858), as in step 1 of module M00007.
8) D-Erythrose 4-phosphate + Glycerone phosphate <=> Sedoheptulose 1,7-bisphosphate. Sedoheptulose 1,7-bisphosphate <=> Glycerone phosphate + D-Erythrose 4-phosphate (R01829, EC 4.1.2.13). Catalysed by fructose-bisphosphate aldolase, class II: MPR_0629.
9) From the product of step 7: D-Erythrose 4-phosphate + D-Fructose 6-phosphate <=> Sedoheptulose 7-phosphate + D-Glyceraldehyde 3-phosphate. Reaction R08575 (MPR_1743), as in step 2 of module M00007.
10) From the product of step 8: Sedoheptulose 1,7-bisphosphate <=> Sedoheptulose 7-phosphate. Reaction R01845. No gene is listed for this step.
11) Sedoheptulose 7-phosphate + D-Glyceraldehyde 3-phosphate <=> D-Ribose 5-phosphate + D-Xylulose 5-phosphate. Reaction R01641 (MPR_2857, MPR_2858), as in step 3 of module M00007.
12) D-Ribose 5-phosphate <=> D-Ribulose 5-phosphate. Reaction R01056 (MPR_0004), as in step 5 of module M00007.
13) From the product of step 11: D-Xylulose 5-phosphate <=> D-Ribulose 5-phosphate. Reaction R01529 (MPR_3288), as in step 4 of module M00007.
14) D-Ribulose 5-phosphate <=> D-Ribulose 1,5-bisphosphate. Reaction R01523. No gene is listed for this step.

Pentose phosphate pathway (Pentose phosphate cycle) (module M00004, partly present)
1) beta-D-Glucose 6-phosphate <=> D-Glucono-1,5-lactone 6-phosphate. Reaction R02736 or R10907. No gene is listed for this step.
2) D-Glucono-1,5-lactone 6-phosphate <=> 6-Phospho-D-gluconate. Reaction R02035. No gene is listed for this step.
3) 6-Phospho-D-gluconate <=> D-Ribulose 5-phosphate. Reaction R01528 or R10221. No gene is listed for this step.
4) D-Ribulose 5-phosphate <=> D-Xylulose 5-phosphate. Reaction R01529 (MPR_3288), as in step 4 of module M00007.
5) From the product of step 3: D-Ribulose 5-phosphate <=> D-Ribose 5-phosphate. Reaction R01056 (MPR_0004), as in step 5 of module M00007.
6) D-Ribose 5-phosphate + D-Xylulose 5-phosphate <=> Sedoheptulose 7-phosphate + D-Glyceraldehyde 3-phosphate. Reaction R01641 (MPR_2857, MPR_2858), as in step 3 of module M00007.
7) Sedoheptulose 7-phosphate + D-Glyceraldehyde 3-phosphate <=> D-Erythrose 4-phosphate + D-Fructose 6-phosphate. Reaction R08575 (MPR_1743), as in step 2 of module M00007.
8) D-Erythrose 4-phosphate + D-Xylulose 5-phosphate <=> D-Fructose 6-phosphate + D-Glyceraldehyde 3-phosphate. Reaction R01067 (MPR_2857, MPR_2858), as in step 1 of module M00007.
9) D-Fructose 6-phosphate <=> alpha-D-Glucose 6-phosphate. alpha-D-Glucose 6-phosphate <=> D-Fructose 6-phosphate (R13199, EC 5.3.1.9). Catalysed by glucose-6-phosphate isomerase: MPR_0178.
10) alpha-D-Glucose 6-phosphate <=> beta-D-Glucose 6-phosphate (R02739, EC 5.3.1.9). Catalysed by glucose-6-phosphate isomerase: MPR_0178.

Methylcitrate cycle (module M00982, partly present)
1) Oxaloacetate + Propanoyl-CoA <=> 2-Methylcitrate. Reaction R00931. No gene is listed for this step.
2) 2-Methylcitrate <=> 2-Methyl-trans-aconitate. Reaction R11263. No gene is listed for this step.
3) 2-Methyl-trans-aconitate <=> (Z)-But-2-ene-1,2,3-tricarboxylate. Reaction R11264. No gene is listed for this step.
4) (Z)-But-2-ene-1,2,3-tricarboxylate <=> (2S,3R)-3-Hydroxybutane-1,2,3-tricarboxylate. (2S,3R)-3-Hydroxybutane-1,2,3-tricarboxylate <=> (Z)-But-2-ene-1,2,3-tricarboxylate + H2O (R04425, EC 4.2.1.99). Catalysed by aconitate hydratase 2 / 2-methylisocitrate dehydratase: MPR_1023.
5) (2S,3R)-3-Hydroxybutane-1,2,3-tricarboxylate <=> Succinate. Reaction R00409. No gene is listed for this step.
6) Succinate <=> Fumarate. Quinone + Succinate <=> Hydroquinone + Fumarate (R02164, EC 1.3.5.1). Catalysed by succinate dehydrogenase flavoprotein subunit: MPR_2501, MPR_3513; succinate dehydrogenase iron-sulfur subunit: MPR_2500, MPR_3512; succinate dehydrogenase cytochrome b subunit: MPR_2502, MPR_3514.
7) Fumarate <=> (S)-Malate. (S)-Malate <=> Fumarate + H2O (R01082, EC 4.2.1.2). Catalysed by fumarate hydratase, class I: MPR_3465; fumarate hydratase, class II: MPR_2796.
8) (S)-Malate <=> Oxaloacetate. (S)-Malate + NAD+ <=> Oxaloacetate + NADH + H+ (R00342, EC 1.1.1.37). Catalysed by malate dehydrogenase: MPR_1249. Alternatively: (S)-Malate + Quinone <=> Oxaloacetate + Hydroquinone (R00361, EC 1.1.5.4). Catalysed by malate dehydrogenase (quinone): MPR_1522.

Assimilatory sulfate reduction, sulfate => H2S (module M00176, partly present)
1) Sulfate <=> Adenylyl sulfate. ATP + Sulfate <=> Diphosphate + Adenylyl sulfate (R00529, EC 2.7.7.4). Catalysed by sulfate adenylyltransferase subunit 1: MPR_1884; sulfate adenylyltransferase subunit 2: MPR_1885.
2) Adenylyl sulfate <=> 3'-Phosphoadenylyl sulfate. Reaction R00509. No gene is listed for this step.
3) 3'-Phosphoadenylyl sulfate <=> Sulfite. Thioredoxin + 3'-Phosphoadenylyl sulfate <=> Thioredoxin disulfide + Sulfite + Adenosine 3',5'-bisphosphate (R02021, EC 1.8.4.8). Catalysed by phosphoadenosine phosphosulfate reductase: MPR_1886.
4) Sulfite <=> Hydrogen sulfide. Hydrogen sulfide + 3 NADP+ + 3 H2O <=> Sulfite + 3 NADPH + 3 H+ (R00858, EC 1.8.1.2). Catalysed by sulfite reductase (NADPH) flavoprotein alpha-component: MPR_1880; sulfite reductase (NADPH) hemoprotein beta-component: MPR_1879.

Further reactions
  Acetyl-CoA <=> Malonyl-CoA. ATP + Acetyl-CoA + HCO3- <=> ADP + Orthophosphate + Malonyl-CoA (R00742, EC 6.4.1.2). Catalysed by acetyl-CoA carboxylase, biotin carboxylase subunit: MPR_0232; acetyl-CoA carboxylase carboxyl transferase subunit alpha: MPR_2834; acetyl-CoA carboxylase carboxyl transferase subunit beta: MPR_0628; acetyl-CoA carboxylase biotin carboxyl carrier protein: MPR_0233.
  Propanoyl-CoA <=> (S)-Methylmalonyl-CoA. ATP + Propanoyl-CoA + HCO3- <=> ADP + Orthophosphate + (S)-Methylmalonyl-CoA (R01859, EC 6.4.1.3). Catalysed by propionyl-CoA carboxylase beta subunit: MPR_3486.
  (S)-Methylmalonyl-CoA <=> (R)-Methylmalonyl-CoA. (R)-Methylmalonyl-CoA <=> (S)-Methylmalonyl-CoA (R02765, EC 5.1.99.1). Catalysed by methylmalonyl-CoA/ethylmalonyl-CoA epimerase: MPR_0453.
  (R)-Methylmalonyl-CoA <=> Succinyl-CoA (R00833, EC 5.4.99.2). Catalysed by methylmalonyl-CoA mutase: MPR_0745, MPR_0746.
  (S)-3-Hydroxybutanoyl-CoA <=> Acetoacetyl-CoA. (S)-3-Hydroxybutanoyl-CoA + NAD+ <=> Acetoacetyl-CoA + NADH + H+ (R01975, EC 1.1.1.35). Catalysed by 3-hydroxyacyl-CoA dehydrogenase: MPR_1456.
  Acetoacetyl-CoA <=> Acetyl-CoA. 2 Acetyl-CoA <=> CoA + Acetoacetyl-CoA (R00238, EC 2.3.1.16, 2.3.1.9). Catalysed by acetyl-CoA C-acetyltransferase: MPR_0827, MPR_2814; acetyl-CoA acyltransferase: MPR_1455.
  Succinate <=> Succinyl-CoA. ATP + Succinate + CoA <=> ADP + Orthophosphate + Succinyl-CoA (R00405, EC 6.2.1.5). Catalysed by succinyl-CoA synthetase alpha subunit: MPR_1723; succinyl-CoA synthetase beta subunit: MPR_1447.
  2-Oxoglutarate <=> Isocitrate. Isocitrate + NADP+ <=> 2-Oxoglutarate + CO2 + NADPH + H+ (R00267, EC 1.1.1.42). Catalysed by isocitrate dehydrogenase: MPR_2934.
  Isocitrate <=> cis-Aconitate. Isocitrate <=> cis-Aconitate + H2O (R01900, EC 4.2.1.3). Catalysed by aconitate hydratase: MPR_1025, MPR_1590; aconitate hydratase 2 / 2-methylisocitrate dehydratase: MPR_1023.
  cis-Aconitate <=> Citrate. Citrate <=> cis-Aconitate + H2O (R01325, EC 4.2.1.3). Catalysed by aconitate hydratase: MPR_1025, MPR_1590; aconitate hydratase 2 / 2-methylisocitrate dehydratase: MPR_1023.
  (2S)-Ethylmalonyl-CoA <=> (2R)-Ethylmalonyl-CoA (R09979, EC 5.1.99.1). Catalysed by methylmalonyl-CoA/ethylmalonyl-CoA epimerase: MPR_0453.
  Oxaloacetate + Acetyl-CoA <=> Citrate. Citrate + CoA <=> Acetyl-CoA + H2O + Oxaloacetate (R00351, EC 2.3.3.1). Catalysed by citrate synthase: MPR_3095.
  Isocitrate <=> Oxalosuccinate. Isocitrate + NADP+ <=> Oxalosuccinate + NADPH + H+ (R01899, EC 1.1.1.42). Catalysed by isocitrate dehydrogenase: MPR_2934.
  Oxalosuccinate <=> 2-Oxoglutarate. Oxalosuccinate <=> 2-Oxoglutarate + CO2 (R00268, EC 1.1.1.42). Catalysed by isocitrate dehydrogenase: MPR_2934.
  5-Oxopentanoate <=> Glutarate. 5-Oxopentanoate + NAD+ + H2O <=> Glutarate + NADH + H+ (R02401, EC 1.2.1.20). Catalysed by succinate-semialdehyde dehydrogenase / glutarate-semialdehyde dehydrogenase: MPR_0132, MPR_2622.
  Glutaryl-CoA <=> Crotonoyl-CoA. Glutaryl-CoA + Electron-transferring flavoprotein <=> Crotonoyl-CoA + Reduced electron-transferring flavoprotein + CO2 (R02488, EC 1.3.8.6). Catalysed by glutaryl-CoA dehydrogenase: MPR_0296.
  L-2-Aminoadipate 6-semialdehyde <=> L-2-Aminoadipate (R13037). Catalysed by L-aminoadipate-semialdehyde dehydrogenase: MPR_3603.
  Glycine <=> L-Serine. 5,10-Methylenetetrahydrofolate + Glycine + H2O <=> Tetrahydrofolate + L-Serine (R00945, EC 2.1.2.1). Catalysed by glycine hydroxymethyltransferase: MPR_1480, MPR_1649.
  2-Phospho-D-glycerate <=> Phosphoenolpyruvate. 2-Phospho-D-glycerate <=> Phosphoenolpyruvate + H2O (R00658, EC 4.2.1.11). Catalysed by enolase 1/2/3: MPR_3096.
  2-Hydroxy-6-ketononatrienedioate <=> 2-Hydroxy-2,4-pentadienoate. 2-Hydroxy-6-ketononatrienedioate + H2O <=> 2-Hydroxy-2,4-pentadienoate + Fumarate (R06789, EC 3.7.1.14). Catalysed by 2-hydroxy-6-oxonona-2,4-dienedioate hydrolase: MPR_3327.
  Phenylacetyl-CoA <=> 2-(1,2-Epoxy-1,2-dihydrophenyl)acetyl-CoA. Phenylacetyl-CoA + Oxygen + NADPH + H+ <=> 2-(1,2-Epoxy-1,2-dihydrophenyl)acetyl-CoA + H2O + NADP+ (R09838, EC 1.14.13.149). Catalysed by ring-1,2-phenylacetyl-CoA epoxidase subunit PaaE: MPR_3619.
  (3S)-3-Hydroxyadipyl-CoA <=> 3-Oxoadipyl-CoA. (3S)-3-Hydroxyadipyl-CoA + NAD+ <=> 3-Oxoadipyl-CoA + NADH + H+ (R06941, EC 1.1.1.157). Catalysed by 3-hydroxybutyryl-CoA dehydrogenase: MPR_2029.
  3-Oxoadipyl-CoA <=> Succinyl-CoA. Succinyl-CoA + Acetyl-CoA <=> CoA + 3-Oxoadipyl-CoA (R00829, EC 2.3.1.16). Catalysed by acetyl-CoA acyltransferase: MPR_1455.
  Coenzyme M 7-mercaptoheptanoylthreonine-phosphate heterodisulfide <=> Coenzyme B + Coenzyme M. Coenzyme M 7-mercaptoheptanoylthreonine-phosphate heterodisulfide + Dihydromethanophenazine <=> Coenzyme B + Coenzyme M + Methanophenazine (R04540, EC 1.8.98.1). Catalysed by heterodisulfide reductase subunit D: MPR_1407.
  Acetate <=> Acetyl-CoA. ATP + Acetate + CoA <=> AMP + Diphosphate + Acetyl-CoA (R00235, EC 6.2.1.1). Catalysed by acetyl-CoA synthetase: MPR_1610.
  Formate + Tetrahydrofolate <=> 10-Formyltetrahydrofolate. Tetrahydrofolate + Formate + ATP <=> ADP + Orthophosphate + 10-Formyltetrahydrofolate (R00943, EC 6.3.4.3). Catalysed by formate--tetrahydrofolate ligase: MPR_2891.
  10-Formyltetrahydrofolate <=> 5,10-Methenyltetrahydrofolate. 5,10-Methenyltetrahydrofolate + H2O <=> 10-Formyltetrahydrofolate + H+ (R01655, EC 3.5.4.9). Catalysed by methylenetetrahydrofolate dehydrogenase (NADP+) / methenyltetrahydrofolate cyclohydrolase: MPR_0975.
  5,10-Methenyltetrahydrofolate <=> 5,10-Methylenetetrahydrofolate. 5,10-Methylenetetrahydrofolate + NADP+ <=> 5,10-Methenyltetrahydrofolate + NADPH (R01220, EC 1.5.1.5). Catalysed by methylenetetrahydrofolate dehydrogenase (NADP+) / methenyltetrahydrofolate cyclohydrolase: MPR_0975.
  5,10-Methylenetetrahydrofolate <=> 5-Methyltetrahydrofolate. 5-Methyltetrahydrofolate + NAD+ <=> 5,10-Methylenetetrahydrofolate + NADH + H+ (R07168, EC 1.5.1.54). Catalysed by methylenetetrahydrofolate reductase (NADH): MPR_0301.
  (2R)-O-Phospho-3-sulfolactate <=> (2R)-3-Sulfolactate. (2R)-O-Phospho-3-sulfolactate + H2O <=> (2R)-3-Sulfolactate + Orthophosphate (R05789, EC 3.1.3.71). Catalysed by 2-phosphosulfolactate phosphatase: MPR_1215.
  (2R)-3-Sulfolactate <=> 3-Sulfopyruvate. (2R)-3-Sulfolactate + NAD+ <=> 3-Sulfopyruvate + NADH + H+ (R07136, EC 1.1.1.37). Catalysed by malate dehydrogenase: MPR_1249.
  L-Aspartate <=> 4-Phospho-L-aspartate. ATP + L-Aspartate <=> ADP + 4-Phospho-L-aspartate (R00480, EC 2.7.2.4). Catalysed by aspartate kinase: MPR_0197, MPR_0752; bifunctional aspartokinase / homoserine dehydrogenase 1: MPR_0304, MPR_1490.
  4-Phospho-L-aspartate <=> L-Aspartate 4-semialdehyde. L-Aspartate 4-semialdehyde + Orthophosphate + NADP+ <=> 4-Phospho-L-aspartate + NADPH + H+ (R02291, EC 1.2.1.11). Catalysed by aspartate-semialdehyde dehydrogenase: MPR_0267.
  D-Fructose 6-phosphate <=> D-Fructose 1,6-bisphosphate. ATP + D-Fructose 6-phosphate <=> ADP + D-Fructose 1,6-bisphosphate (R00756, EC 2.7.1.11). Catalysed by 6-phosphofructokinase 1: MPR_1397.
  Oxaloacetate <=> Phosphoenolpyruvate. ATP + Oxaloacetate <=> ADP + Phosphoenolpyruvate + CO2 (R00341, EC 4.1.1.49). Catalysed by phosphoenolpyruvate carboxykinase (ATP): MPR_3338.
  (S)-Malate <=> Pyruvate + CO2. (S)-Malate + NADP+ <=> Pyruvate + CO2 + NADPH + H+ (R00216, EC 1.1.1.40). Catalysed by malate dehydrogenase (oxaloacetate-decarboxylating)(NADP+): MPR_0534.
  Nitrite <=> Nitric oxide. Nitric oxide + H2O + Ferricytochrome c <=> Nitrite + Ferrocytochrome c + H+ (R00783, EC 1.7.2.1). Catalysed by nitrite reductase (NO-forming): MPR_3003.
  Nitrite <=> Nitric oxide. Nitric oxide + H2O + Oxidized azurin <=> Nitrite + Reduced azurin + H+ (R00785, EC 1.7.2.1). Catalysed by nitrite reductase (NO-forming): MPR_3003.
  Thiosulfate <=> Tetrathionate. 2 Thiosulfate + Decylubiquinone <=> Tetrathionate + Decylubiquinol (R07177, EC 1.8.5.2). Catalysed by thiosulfate dehydrogenase (quinone): MPR_0390.
  Nitric oxide <=> Nitrous oxide. 2 Nitric oxide + 2 Ferrocytochrome c + 2 H+ <=> Nitrous oxide + 2 Ferricytochrome c + H2O (R00294, EC 1.7.2.5). Catalysed by nitric oxide reductase subunit B: MPR_3009.
  Acetaldehyde <=> Acetate. Acetaldehyde + NAD+ + H2O <=> Acetate + NADH + H+ (R00710, EC 1.2.1.3). Catalysed by aldehyde dehydrogenase (NAD+): MPR_1482.
  Succinate + 2-Hydroxy-2,4-pentadienoate <=> 2-Hydroxy-6-oxonona-2,4-diene-1,9-dioate. 2-Hydroxy-2,4-pentadienoate + Succinate <=> 2-Hydroxy-6-oxonona-2,4-diene-1,9-dioate + H2O (R02603, EC 3.7.1.14). Catalysed by 2-hydroxy-6-oxonona-2,4-dienedioate hydrolase: MPR_3327.
  Succinate <=> Succinyl-CoA. Succinyl-CoA + Acetate <=> Acetyl-CoA + Succinate (R10343, EC 2.8.3.18). Catalysed by succinyl-CoA:acetate CoA-transferase: MPR_1568.
  Fumarate + Acetoacetate <=> 4-Fumarylacetoacetate. Acetoacetate + Fumarate <=> 4-Fumarylacetoacetate + H2O (R01364, EC 3.7.1.2). Catalysed by fumarylacetoacetase: MPR_1479.
  Pyruvate <=> Phosphoenolpyruvate. ATP + Pyruvate <=> ADP + Phosphoenolpyruvate (R00200, EC 2.7.1.40). Catalysed by pyruvate kinase: MPR_3522.
  Pyruvate <=> Acetyl-CoA. Pyruvate + CoA + NAD+ <=> Acetyl-CoA + CO2 + NADH + H+ (R00209, EC 1.2.1.104). Catalysed by pyruvate dehydrogenase E1 component subunit alpha: MPR_3204; pyruvate dehydrogenase E1 component subunit beta: MPR_0639; dihydrolipoyl dehydrogenase: MPR_0775, MPR_0826, MPR_1814; pyruvate dehydrogenase E2 component (dihydrolipoyllysine-residue acetyltransferase): MPR_3203.
  Succinate semialdehyde <=> Succinate. Succinate semialdehyde + NAD+ + H2O <=> Succinate + NADH + H+ (R00713, EC 1.2.1.16). Catalysed by succinate-semialdehyde dehydrogenase / glutarate-semialdehyde dehydrogenase: MPR_0132, MPR_2622.
  Succinate semialdehyde <=> Succinate. Succinate semialdehyde + NADP+ + H2O <=> Succinate + NADPH + H+ (R00714, EC 1.2.1.16, 1.2.1.79). Catalysed by succinate-semialdehyde dehydrogenase / glutarate-semialdehyde dehydrogenase: MPR_0132, MPR_2622.
  (S)-3-Hydroxybutanoyl-CoA <=> Acetoacetyl-CoA. (S)-3-Hydroxybutanoyl-CoA + NADP+ <=> Acetoacetyl-CoA + NADPH + H+ (R01976, EC 1.1.1.157). Catalysed by 3-hydroxybutyryl-CoA dehydrogenase: MPR_2029.
  2-Oxoglutarate <=> Succinyl-CoA. 2-Oxoglutarate + CoA + NAD+ <=> Succinyl-CoA + CO2 + NADH + H+ (R08549, EC 1.2.1.105). Catalysed by 2-oxoglutarate dehydrogenase E1 component: MPR_0475; dihydrolipoyl dehydrogenase: MPR_0775, MPR_0826, MPR_1814; 2-oxoglutarate dehydrogenase E2 component (dihydrolipoamide succinyltransferase): MPR_0476, MPR_3056.
  L-Glutamate <=> L-Glutamyl-tRNA(Glu). tRNA(Glu) + L-Glutamate + ATP <=> L-Glutamyl-tRNA(Glu) + Diphosphate + AMP (R05578, EC 6.1.1.17). Catalysed by glutamyl-tRNA synthetase: MPR_0019.
  L-Glutamyl-tRNA(Glu) <=> (S)-4-Amino-5-oxopentanoate. L-Glutamyl-tRNA(Glu) + NADPH + H+ <=> (S)-4-Amino-5-oxopentanoate + tRNA(Glu) + NADP+ (R04109, EC 1.2.1.70). Catalysed by glutamyl-tRNA reductase: MPR_3474.
  (S)-4-Amino-5-oxopentanoate <=> 5-Aminolevulinate. 5-Aminolevulinate <=> (S)-4-Amino-5-oxopentanoate (R02272, EC 5.4.3.8). Catalysed by glutamate-1-semialdehyde 2,1-aminomutase: MPR_3248.
  5-Aminolevulinate <=> Porphobilinogen. 2 5-Aminolevulinate <=> Porphobilinogen + 2 H2O (R00036, EC 4.2.1.24). Catalysed by porphobilinogen synthase: MPR_3468.
  Porphobilinogen <=> Hydroxymethylbilane. 4 Porphobilinogen + H2O <=> Hydroxymethylbilane + 4 Ammonia (R00084, EC 2.5.1.61). Catalysed by hydroxymethylbilane synthase: MPR_3473.
  Hydroxymethylbilane <=> Uroporphyrinogen III. Hydroxymethylbilane <=> Uroporphyrinogen III + H2O (R03165, EC 4.2.1.75). Catalysed by uroporphyrinogen-III synthase: MPR_3337, MPR_3472.
  Uroporphyrinogen III <=> Precorrin 2. 2 S-Adenosyl-L-methionine + Uroporphyrinogen III <=> 2 S-Adenosyl-L-homocysteine + Precorrin 2 (R03194, EC 2.1.1.107). Catalysed by uroporphyrin-III C-methyltransferase: MPR_1881.
  3-Phospho-D-glycerate <=> 3-Phosphonooxypyruvate. 3-Phospho-D-glycerate + NAD+ <=> 3-Phosphonooxypyruvate + NADH + H+ (R01513, EC 1.1.1.95). Catalysed by D-3-phosphoglycerate dehydrogenase / 2-oxoglutarate reductase: MPR_0946, MPR_1907, MPR_3591.
  Glycerone phosphate <=> Methylglyoxal. Glycerone phosphate <=> Methylglyoxal + Orthophosphate (R01016, EC 4.2.3.3). Catalysed by methylglyoxal synthase: MPR_1400.
  D-Ribose 5-phosphate <=> 5-Phospho-alpha-D-ribose 1-diphosphate. ATP + D-Ribose 5-phosphate <=> AMP + 5-Phospho-alpha-D-ribose 1-diphosphate (R01049, EC 2.7.6.1). Catalysed by ribose-phosphate pyrophosphokinase: MPR_3575.
  L-Serine <=> O-Acetyl-L-serine. L-Serine + Acetyl-CoA <=> O-Acetyl-L-serine + CoA (R00586, EC 2.3.1.30). Catalysed by serine O-acetyltransferase: MPR_1883, MPR_2516.
  Hydrogen sulfide + O-Acetyl-L-serine <=> Acetate + L-Cysteine. O-Acetyl-L-serine + Hydrogen sulfide <=> L-Cysteine + Acetate (R00897, EC 2.5.1.47). Catalysed by cysteine synthase: MPR_1882, MPR_2517.
  L-Serine <=> 5,10-Methylenetetrahydromethanopterin. L-Serine + 5,6,7,8-Tetrahydromethanopterin <=> 5,10-Methylenetetrahydromethanopterin + Glycine + H2O (R09099, EC 2.1.2.1). Catalysed by glycine hydroxymethyltransferase: MPR_1480, MPR_1649.
  2-Phospho-D-glycerate <=> 3-Phospho-D-glycerate (R01518, EC 5.4.2.12). Catalysed by 2,3-bisphosphoglycerate-independent phosphoglycerate mutase: MPR_0431.
  alpha-D-Glucose 6-phosphate <=> beta-D-Fructose 6-phosphate (R02740, EC 5.3.1.9). Catalysed by glucose-6-phosphate isomerase: MPR_0178.
  Homogentisate <=> 4-Maleylacetoacetate. Homogentisate + Oxygen <=> 4-Maleylacetoacetate (R02519, EC 1.13.11.5). Catalysed by homogentisate 1,2-dioxygenase: MPR_0173.
  L-Aspartate 4-semialdehyde <=> (2S,4S)-4-Hydroxy-2,3,4,5-tetrahydrodipicolinate. L-Aspartate 4-semialdehyde + Pyruvate <=> (2S,4S)-4-Hydroxy-2,3,4,5-tetrahydrodipicolinate + H2O (R10147, EC 4.3.3.7). Catalysed by 4-hydroxy-tetrahydrodipicolinate synthase: MPR_2945.
  3-Hydroxypimeloyl-CoA <=> 3-Oxopimeloyl-CoA. 3-Hydroxypimeloyl-CoA + NAD+ <=> 3-Oxopimeloyl-CoA + NADH + H+ (R05305, EC 1.1.1.35). Catalysed by 3-hydroxyacyl-CoA dehydrogenase: MPR_1456.
  3-Oxopimeloyl-CoA <=> Glutaryl-CoA. 3-Oxopimeloyl-CoA + CoA <=> Glutaryl-CoA + Acetyl-CoA (R05586, EC 2.3.1.16). Catalysed by acetyl-CoA acyltransferase: MPR_1455.
  Urea <=> HCO3- + Ammonia. Urea + 2 H2O <=> HCO3- + 2 Ammonia (R13420, EC 3.5.1.5). Catalysed by urease subunit alpha: MPR_2286; urease subunit beta: MPR_2287; urease subunit gamma: MPR_2288.
  Ammonia <=> L-Glutamine. ATP + L-Glutamate + Ammonia <=> ADP + Orthophosphate + L-Glutamine (R00253, EC 6.3.1.2). Catalysed by glutamine synthetase: MPR_1727.
  3'-Phosphoadenylyl sulfate <=> Adenylyl sulfate. 3'-Phosphoadenylyl sulfate + H2O <=> Adenylyl sulfate + Orthophosphate (R00508, EC 3.1.3.7). Catalysed by bifunctional oligoribonuclease and PAP phosphatase NrnA: MPR_0794.
  O-Succinyl-L-homoserine + Hydrogen sulfide <=> L-Homocysteine + Succinate (R01288, EC 2.5.1.-). Catalysed by O-succinylhomoserine sulfhydrylase: MPR_0303.
  Hydrogen sulfide <=> Polysulfide. n Hydrogen sulfide + n Quinone <=> Polysulfide + n Hydroquinone (R10152, EC 1.8.5.4). Catalysed by sulfide:quinone oxidoreductase: MPR_0978.
  Thiosulfate <=> Sulfite. Thiosulfate + Cyanide ion <=> Sulfite + Thiocyanate (R01931, EC 2.8.1.1). Catalysed by thiosulfate/3-mercaptopyruvate sulfurtransferase: MPR_1048; thiosulfate sulfurtransferase: MPR_2585.
  UDP-glucose <=> UDP-glucuronate. UDP-glucose + H2O + 2 NAD+ <=> UDP-glucuronate + 2 NADH + 2 H+ (R00286, EC 1.1.1.22). Catalysed by UDPglucose 6-dehydrogenase: MPR_2210.
  (R)-Lactate <=> Pyruvate. (R)-Lactate + NAD+ <=> Pyruvate + NADH + H+ (R00704, EC 1.1.1.28). Catalysed by D-lactate dehydrogenase: MPR_0461.
  Ethanol <=> Acetaldehyde. Ethanol + NAD+ <=> Acetaldehyde + NADH + H+ (R00754, EC 1.1.1.1). Catalysed by alcohol dehydrogenase, propanol-preferring: MPR_2270.
  D-Fructose 1-phosphate <=> Glycerone phosphate. D-Fructose 1-phosphate <=> Glycerone phosphate + D-Glyceraldehyde (R02568, EC 4.1.2.13). Catalysed by fructose-bisphosphate aldolase, class II: MPR_0629.
  D-Glucono-1,5-lactone <=> D-Gluconic acid. D-Glucono-1,5-lactone + H2O <=> D-Gluconic acid (R01519, EC 3.1.1.17). Catalysed by gluconolactonase: MPR_2731.
  D-Glucose 1-phosphate <=> alpha-D-Glucose 6-phosphate (R00959, EC 5.4.2.2). Catalysed by phosphoglucomutase: MPR_2785.
  Butanoyl-CoA <=> Crotonoyl-CoA. Butanoyl-CoA + NAD+ <=> Crotonoyl-CoA + NADH + H+ (R01171, EC 1.3.1.44). Catalysed by enoyl-[acyl-carrier protein] reductase / trans-2-enoyl-CoA reductase (NAD+): MPR_2757.
  Pyridoxamine <=> Pyridoxal. Pyridoxamine + H2O + Oxygen <=> Pyridoxal + Ammonia + Hydrogen peroxide (R01710, EC 1.4.3.5). Catalysed by pyridoxamine 5'-phosphate oxidase: MPR_2341.
  Pyridoxine <=> Pyridoxal. Pyridoxine + Oxygen <=> Pyridoxal + Hydrogen peroxide (R01711, EC 1.4.3.5). Catalysed by pyridoxamine 5'-phosphate oxidase: MPR_2341.
  L-Homoserine <=> O-Phospho-L-homoserine. ATP + L-Homoserine <=> ADP + O-Phospho-L-homoserine (R01771, EC 2.7.1.39). Catalysed by homoserine kinase: MPR_1491.
  O-Phospho-L-homoserine <=> L-Threonine. O-Phospho-L-homoserine + H2O <=> L-Threonine + Orthophosphate (R01466, EC 4.2.3.1). Catalysed by threonine synthase: MPR_1492.
  L-Threonine <=> Glycine. L-Threonine <=> Glycine + Acetaldehyde (R00751, EC 4.1.2.48). Catalysed by threonine aldolase: MPR_1819, MPR_2637.
  L-Homoserine <=> L-Aspartate 4-semialdehyde. L-Homoserine + NAD+ <=> L-Aspartate 4-semialdehyde + NADH + H+ (R01773, EC 1.1.1.3). Catalysed by bifunctional aspartokinase / homoserine dehydrogenase 1: MPR_0304, MPR_1490.
  L-Homoserine <=> L-Aspartate 4-semialdehyde. L-Homoserine + NADP+ <=> L-Aspartate 4-semialdehyde + NADPH + H+ (R01775, EC 1.1.1.3). Catalysed by bifunctional aspartokinase / homoserine dehydrogenase 1: MPR_0304, MPR_1490.
  epsilon-Caprolactone <=> 6-Hydroxyhexanoic acid. epsilon-Caprolactone + H2O <=> 6-Hydroxyhexanoic acid (R03751, EC 3.1.1.17). Catalysed by gluconolactonase: MPR_2731.
  LL-2,6-Diaminoheptanedioate <=> meso-2,6-Diaminoheptanedioate (R02735, EC 5.1.1.7). Catalysed by diaminopimelate epimerase: MPR_1030.
  meso-2,6-Diaminoheptanedioate <=> L-Lysine. meso-2,6-Diaminoheptanedioate <=> L-Lysine + CO2 (R00451, EC 4.1.1.20). Catalysed by diaminopimelate decarboxylase: MPR_0753.
  D-Allose 6-phosphate <=> D-Allulose 6-phosphate (R09030, EC 5.3.1.6). Catalysed by ribose 5-phosphate isomerase B: MPR_0004.
  3-Hydroxy-3-(4-methylpent-3-en-1-yl)glutaryl-CoA <=> 7-Methyl-3-oxo-6-octenoyl-CoA. 3-Hydroxy-3-(4-methylpent-3-en-1-yl)glutaryl-CoA <=> 7-Methyl-3-oxo-6-octenoyl-CoA + Acetate (R08090, EC 4.1.3.4). Catalysed by hydroxymethylglutaryl-CoA lyase: MPR_2523.
  7-Methyl-3-oxo-6-octenoyl-CoA <=> 5-Methylhex-4-enoyl-CoA + Acetyl-CoA. 7-Methyl-3-oxo-6-octenoyl-CoA + CoA <=> 5-Methylhex-4-enoyl-CoA + Acetyl-CoA (R08091, EC 2.3.1.16). Catalysed by acetyl-CoA acyltransferase: MPR_1455.
  5-Methyl-3-oxo-4-hexenoyl-CoA <=> 3-Methylcrotonyl-CoA. 5-Methyl-3-oxo-4-hexenoyl-CoA + CoA <=> 3-Methylcrotonyl-CoA + Acetyl-CoA (R08095, EC 2.3.1.16). Catalysed by acetyl-CoA acyltransferase: MPR_1455.
  O-Phospho-L-serine <=> 3-Phosphonooxypyruvate. O-Phospho-L-serine + 2-Oxoglutarate <=> 3-Phosphonooxypyruvate + L-Glutamate (R04173, EC 2.6.1.52). Catalysed by phosphoserine aminotransferase: MPR_0945.
  2,3,4,5-Tetrahydrodipicolinate <=> (2S,4S)-4-Hydroxy-2,3,4,5-tetrahydrodipicolinate. 2,3,4,5-Tetrahydrodipicolinate + NAD+ + H2O <=> (2S,4S)-4-Hydroxy-2,3,4,5-tetrahydrodipicolinate + NADH + H+ (R04198, EC 1.17.1.8). Catalysed by 4-hydroxy-tetrahydrodipicolinate reductase: MPR_0806.
  2,3,4,5-Tetrahydrodipicolinate <=> (2S,4S)-4-Hydroxy-2,3,4,5-tetrahydrodipicolinate. 2,3,4,5-Tetrahydrodipicolinate + NADP+ + H2O <=> (2S,4S)-4-Hydroxy-2,3,4,5-tetrahydrodipicolinate + NADPH + H+ (R04199, EC 1.17.1.8). Catalysed by 4-hydroxy-tetrahydrodipicolinate reductase: MPR_0806.
  2,3,4,5-Tetrahydrodipicolinate <=> N-Succinyl-2-L-amino-6-oxoheptanedioate. Succinyl-CoA + 2,3,4,5-Tetrahydrodipicolinate + H2O <=> CoA + N-Succinyl-2-L-amino-6-oxoheptanedioate (R04365, EC 2.3.1.117). Catalysed by 2,3,4,5-tetrahydropyridine-2,6-dicarboxylate N-succinyltransferase: MPR_2720.
  N-Succinyl-LL-2,6-diaminoheptanedioate <=> N-Succinyl-2-L-amino-6-oxoheptanedioate. N-Succinyl-LL-2,6-diaminoheptanedioate + 2-Oxoglutarate <=> N-Succinyl-2-L-amino-6-oxoheptanedioate + L-Glutamate (R04475, EC 2.6.1.17). Catalysed by acetylornithine/N-succinyldiaminopimelate aminotransferase: MPR_1130, MPR_3624.
  Chloroacetaldehyde <=> Chloroacetic acid. Chloroacetaldehyde + NAD+ + H2O <=> Chloroacetic acid + NADH + H+ (R05286, EC 1.2.1.3). Catalysed by aldehyde dehydrogenase (NAD+): MPR_1482.
  trans-3-Chloro-2-propene-1-ol <=> trans-3-Chloroallyl aldehyde. trans-3-Chloro-2-propene-1-ol + NAD+ <=> trans-3-Chloroallyl aldehyde + NADH + H+ (R05233, EC 1.1.1.1). Catalysed by alcohol dehydrogenase, propanol-preferring: MPR_2270.
  trans-3-Chloroallyl aldehyde <=> trans-3-Chloroacrylic acid. trans-3-Chloroallyl aldehyde + H2O <=> trans-3-Chloroacrylic acid + 2 H+ (R05237, EC 1.2.1.3). Catalysed by aldehyde dehydrogenase (NAD+): MPR_1482.
  cis-3-Chloro-2-propene-1-ol <=> cis-3-Chloroallyl aldehyde. cis-3-Chloro-2-propene-1-ol + NAD+ <=> cis-3-Chloroallyl aldehyde + NADH + H+ (R05234, EC 1.1.1.1). Catalysed by alcohol dehydrogenase, propanol-preferring: MPR_2270.
  cis-3-Chloroallyl aldehyde <=> cis-3-Chloroacrylic acid. cis-3-Chloroallyl aldehyde + H2O <=> cis-3-Chloroacrylic acid + 2 H+ (R05238, EC 1.2.1.3). Catalysed by aldehyde dehydrogenase (NAD+): MPR_1482.
  Benzoylacetyl-CoA <=> Benzoyl-CoA. Benzoylacetyl-CoA + CoA <=> Benzoyl-CoA + Acetyl-CoA (R05506, EC 2.3.1.16). Catalysed by acetyl-CoA acyltransferase: MPR_1455.
  Trimethylamine N-oxide <=> Trimethylamine. Trimethylamine + NADPH + H+ + Oxygen <=> Trimethylamine N-oxide + NADP+ + H2O (R05623, EC 1.14.13.148). Catalysed by trimethylamine monooxygenase: MPR_3295.
  1-Hydroxymethylnaphthalene <=> 1-Naphthaldehyde. 1-Hydroxymethylnaphthalene + NAD+ <=> 1-Naphthaldehyde + NADH + H+ (R06917, EC 1.1.1.1). Catalysed by alcohol dehydrogenase, propanol-preferring: MPR_2270.
  (2-Naphthyl)methanol <=> 2-Naphthaldehyde. (2-Naphthyl)methanol + NAD+ <=> 2-Naphthaldehyde + NADH + H+ (R06927, EC 1.1.1.1). Catalysed by alcohol dehydrogenase, propanol-preferring: MPR_2270.
  2-Aminoethylphosphonate <=> Phosphonoacetaldehyde. 2-Aminoethylphosphonate + Oxygen + H2O <=> Phosphonoacetaldehyde + Ammonia + Hydrogen peroxide (R13389, EC 1.5.3.27). Catalysed by 2-(methylaminoethyl)phosphonate oxidase: MPR_2042.
  3,24-Dioxocholest-4-en-26-oyl-CoA <=> 3-Oxochol-4-en-24-oyl-CoA. 3,24-Dioxocholest-4-en-26-oyl-CoA + CoA <=> 3-Oxochol-4-en-24-oyl-CoA + Propanoyl-CoA (R13467, EC 2.3.1.16). Catalysed by acetyl-CoA acyltransferase: MPR_1455.
  3,22-Dioxochol-4-en-24-oyl-CoA <=> 3-Oxopregnene-20-carboxyl-CoA. 3,22-Dioxochol-4-en-24-oyl-CoA + CoA <=> 3-Oxopregnene-20-carboxyl-CoA + Acetyl-CoA (R13471, EC 2.3.1.16). Catalysed by acetyl-CoA acyltransferase: MPR_1455.
  3-[(3aS,4S,5R,7aS)-5-Hydroxy-7a-methyl-1-oxooctahydro-1H-inden-4-yl]-3-oxopropanoyl-CoA <=> (3aS,4S,5R,7aS)-5-Hydroxy-7a-methyl-1-oxooctahydro-1H-indene-4-carboxyl-CoA + Acetyl-CoA. 3-[(3aS,4S,5R,7aS)-5-Hydroxy-7a-methyl-1-oxooctahydro-1H-inden-4-yl]-3-oxopropanoyl-CoA + CoA <=> (3aS,4S,5R,7aS)-5-Hydroxy-7a-methyl-1-oxooctahydro-1H-indene-4-carboxyl-CoA + Acetyl-CoA (R13479, EC 2.3.1.16). Catalysed by acetyl-CoA acyltransferase: MPR_1455.
  9-Carboxy-6-methyl-3,7-dioxononanoyl-CoA <=> 7-Carboxy-4-methyl-5-oxoheptanoyl-CoA. 9-Carboxy-6-methyl-3,7-dioxononanoyl-CoA + CoA <=> 7-Carboxy-4-methyl-5-oxoheptanoyl-CoA + Acetyl-CoA (R13483, EC 2.3.1.16). Catalysed by acetyl-CoA acyltransferase: MPR_1455.

Other genes on the map
  MPR_3423: ferredoxin, 2Fe-2S [K04755]

Modules complete in this genome
  Pentose phosphate pathway, non-oxidative phase, fructose-6P => ribose-5P (M00007)

Related pathways
  Glycolysis / Gluconeogenesis; Citrate cycle (TCA cycle); Pentose phosphate pathway; Fructose and mannose metabolism; Ascorbate and aldarate metabolism; Purine metabolism; Glycine, serine and threonine metabolism; Lysine biosynthesis; Lysine degradation; Tyrosine metabolism; Phenylalanine metabolism; Benzoate degradation; Inositol phosphate metabolism; Pyruvate metabolism; Chloroalkane and chloroalkene degradation; Naphthalene degradation; Glyoxylate and dicarboxylate metabolism; Styrene degradation; Methane metabolism; Carbon fixation by Calvin cycle; Other carbon fixation pathways; Vitamin B6 metabolism; Nicotinate and nicotinamide metabolism; Pinene, camphor and geraniol degradation; Nitrogen metabolism; Sulfur metabolism
